Cardiolipin Biosynthesis CL(14:0/18:2(9Z,12Z)/18:3(9Z,12Z,15Z)/20:4(8Z,11Z,14Z,17Z)) (SMP0083212, PW084230)

Organism: Caenorhabditis elegans
Category: Metabolite Pathway / Metabolic

Description:
Cardiolipin (CL) is an important component of the inner mitochondrial membrane where it constitutes about 20% of the total lipid composition. It is essential for the optimal function of numerous enzymes that are involved in mitochondrial energy metabolism (Wikipedia). Cardiolipin biosynthesis occurs mainly in the mitochondria, but there also exists an alternative synthesis route for CDP-diacylglycerol that takes place in the endoplasmic reticulum. This second route may supplement this pathway. All membrane-localized enzymes are coloured dark green in the image. First, dihydroxyacetone phosphate (or glycerone phosphate) from glycolysis is used by the cytosolic enzyme glycerol-3-phosphate dehydrogenase [NAD(+)] to synthesize sn-glycerol 3-phosphate. Second, the mitochondrial outer membrane enzyme glycerol-3-phosphate acyltransferase esterifies an acyl-group to the sn-1 position of sn-glycerol 3-phosphate to form 1-acyl-sn-glycerol 3-phosphate (lysophosphatidic acid or LPA). Third, the enzyme 1-acyl-sn-glycerol-3-phosphate acyltransferase converts LPA into phosphatidic acid (PA or 1,2-diacyl-sn-glycerol 3-phosphate) by esterifying an acyl-group to the sn-2 position of the glycerol backbone. PA is then transferred to the inner mitochondrial membrane to continue cardiolipin synthesis. Fourth, magnesium-dependent phosphatidate cytidylyltransferase catalyzes the conversion of PA into CDP-diacylglycerol. Fifth, CDP-diacylglycerol--glycerol-3-phosphate 3-phosphatidyltransferase synthesizes phosphatidylglycerophosphate (PGP). Sixth, phosphatidylglycerophosphatase and protein-tyrosine phosphatase dephosphorylates PGP to form phosphatidylglycerol (PG). Last, cardiolipin synthase catalyzes the synthesis of cardiolipin by transferring a phosphatidyl group from a second CDP-diacylglycerol to PG.

Reactions and transport:
1. NADH + Dihydroxyacetone phosphate + Hydrogen Ion => NAD + Glycerol 3-phosphate; enzyme: Glycerol-3-phosphate dehydrogenase [NAD(+)], cytoplasmic (gpdh-2)
2. Tetradecanoyl-CoA + Glycerol 3-phosphate => Coenzyme A + LPA(14:0/0:0); enzyme: Probable glycerol-3-phosphate acyltransferase, mitochondrial (acl-6)
3. Linoleoyl-CoA + LPA(14:0/0:0) => Coenzyme A + PA(14:0/18:2(9Z,12Z)); enzyme: Putative 1-acyl-sn-glycerol-3-phosphate acyltransferase acl-1 (acl-1)
4. Transport: PA(14:0/18:2(9Z,12Z)) [Mitochondrial Outer Membrane] => PA(14:0/18:2(9Z,12Z)) [Mitochondrial Inner Membrane]
5. Cytidine triphosphate + PA(14:0/18:2(9Z,12Z)) => CDP-DG(14:0/18:2(9Z,12Z)) + Pyrophosphate; enzyme: Phosphatidate cytidylyltransferase (cdgs-1); EC 2.7.7.41
6. CDP-DG(14:0/18:2(9Z,12Z)) + Glycerol 3-phosphate => PGP(14:0/18:2(9Z,12Z)) + Cytidine monophosphate; enzyme: CDP-diacylglycerol--glycerol-3-phosphate 3-phosphatidyltransferase (pgs-1); EC 2.7.8.5
7. PGP(14:0/18:2(9Z,12Z)) + Water => PG(14:0/18:2(9Z,12Z)) + Phosphate; enzyme: Uncharacterized protein (F13D11.3)
8. CDP-DG(18:3(9Z,12Z,15Z)/20:4(8Z,11Z,14Z,17Z)) + PG(14:0/18:2(9Z,12Z)) => Cytidine monophosphate + CL(14:0/18:2(9Z,12Z)/18:3(9Z,12Z,15Z)/20:4(8Z,11Z,14Z,17Z)); enzyme: Probable cardiolipin synthase (CMP-forming) (crls-1)

Linked pathways:
Glycolysis via Dihydroxyacetone phosphate

Proteins:
Probable glycerol-3-phosphate dehydrogenase 2 (gpdh-2, P34517); Probable cardiolipin synthase (CMP-forming) (crls-1, O01916); Uncharacterized protein (F13D11.3, Q19388); CDP-diacylglycerol--glycerol-3-phosphate 3-phosphatidyltransferase (pgs-1, Q9BL79); Phosphatidate cytidylyltransferase (cdgs-1, P53439); Putative 1-acyl-sn-glycerol-3-phosphate acyltransferase acl-1 (acl-1, Q93841); Probable glycerol-3-phosphate acyltransferase, mitochondrial (acl-6, Q22949)

Metabolites:
CDP-DG(14:0/18:2(9Z,12Z)); CDP-DG(18:3(9Z,12Z,15Z)/20:4(8Z,11Z,14Z,17Z)); CL(14:0/18:2(9Z,12Z)/18:3(9Z,12Z,15Z)/20:4(8Z,11Z,14Z,17Z)); Coenzyme A; Cytidine monophosphate; Cytidine triphosphate; Dihydroxyacetone phosphate; Glycerol 3-phosphate; Hydrogen Ion; LPA(14:0/0:0); Linoleoyl-CoA; NAD; NADH; PA(14:0/18:2(9Z,12Z)); PG(14:0/18:2(9Z,12Z)); PGP(14:0/18:2(9Z,12Z)); Phosphate; Pyrophosphate; Tetradecanoyl-CoA; Water

References:
PMID 22409430, PMID 28978773, PMID 26121959, PMID 7906398, PMID 9851916, PMID 24449268